# Cardiolipin Biosynthesis CL(i-12:0/i-18:0/i-17:0/i-15:0) (SMP0053208, PW054116)

Organism: Homo sapiens
Category: Disease

## Summary
Cardiolipin (CL) is an important component of the inner mitochondrial membrane where it constitutes about 20% of the total lipid composition. It is essential for the optimal function of numerous enzymes that are involved in mitochondrial energy metabolism. (Wikipedia) Cardiolipin biosynthesis occurs mainly in the mitochondria, but there also exists an alternative synthesis route for CDP-diacylglycerol that takes place in the endoplasmic reticulum. This second route may supplement this pathway. All membrane-localized enzymes are coloured dark green in the image. First, dihydroxyacetone phosphate (or glycerone phosphate) from glycolysis is used by the cytosolic enzyme glycerol-3-phosphate dehydrogenase [NAD(+)] to synthesize sn-glycerol 3-phosphate. Second, the mitochondrial outer membrane enzyme glycerol-3-phosphate acyltransferase esterifies an acyl-group to the sn-1 position of sn-glycerol 3-phosphate to form 1-acyl-sn-glycerol 3-phosphate (lysophosphatidic acid or LPA). Third, the enzyme 1-acyl-sn-glycerol-3-phosphate acyltransferase converts LPA into phosphatidic acid (PA or 1,2-diacyl-sn-glycerol 3-phosphate) by esterifying an acyl-group to the sn-2 position of the glycerol backbone. PA is then transferred to the inner mitochondrial membrane to continue cardiolipin synthesis. Fourth, magnesium-dependent phosphatidate cytidylyltransferase catalyzes the conversion of PA into CDP-diacylglycerol. Fifth, CDP-diacylglycerol--glycerol-3-phosphate 3-phosphatidyltransferase synthesizes phosphatidylglycerophosphate (PGP). Sixth, phosphatidylglycerophosphatase and protein-tyrosine phosphatase dephosphorylates PGP to form phosphatidylglycerol (PG). Last, cardiolipin synthase catalyzes the synthesis of cardiolipin by transferring a phosphatidyl group from a second CDP-diacylglycerol to PG. It requires a divalent metal cation cofactor. Newly synthesized cardiolipins undergo remodeling, a process carried out by the enzyme tafazzin. A mutated tafazzin gene disrupts this post-synthetic remodeling and causes Barth syndrome (BTHS), an X-linked human disease (PMID: 16973164). BTHS patients seem to lack acyl specificity and consequently, many potential cardiolipin species can exist (PMID: 16226238).

## Reactions
1. NADH + Dihydroxyacetone phosphate + Hydrogen Ion => NAD + Glycerol 3-phosphate; catalysed by Glycerol-3-phosphate dehydrogenase [NAD(+)], cytoplasmic (GPD1)
2. Isododecanoyl-CoA + Glycerol 3-phosphate => Coenzyme A + LPA(i-12:0/0:0); catalysed by Glycerol-3-phosphate acyltransferase 1, mitochondrial (GPAM)
3. LPA(i-12:0/0:0) + Isooctadecanoyl-CoA => Coenzyme A + PA(i-12:0/i-18:0); catalysed by 1-acyl-sn-glycerol-3-phosphate acyltransferase epsilon (AGPAT5)
4. Cytidine triphosphate + PA(i-12:0/i-18:0) => CDP-DG(i-12:0/i-18:0) + Pyrophosphate; catalysed by Phosphatidate cytidylyltransferase 2 (CDS2); EC 2.7.7.41
5. CDP-DG(i-12:0/i-18:0) + Glycerol 3-phosphate => Cytidine monophosphate + PGP(i-12:0/i-18:0); catalysed by CDP-diacylglycerol--glycerol-3-phosphate 3-phosphatidyltransferase, mitochondrial (PGS1); EC 2.7.8.5
6. Water + PGP(i-12:0/i-18:0) => PG(i-12:0/i-18:0) + Phosphate; catalysed by Phosphatidylglycerophosphatase and protein-tyrosine phosphatase 1 (PTPMT1)
7. CDP-DG(i-17:0/i-15:0) + PG(i-12:0/i-18:0) => Cytidine monophosphate + CL(i-12:0/i-18:0/i-17:0/i-15:0); catalysed by Cardiolipin synthase (CRLS1)

## Linked pathways
Glycolysis via Dihydroxyacetone phosphate

## Proteins
Phosphatidate cytidylyltransferase 2 (CDS2, O95674); Cardiolipin synthase (CRLS1, Q9UJA2); CDP-diacylglycerol--glycerol-3-phosphate 3-phosphatidyltransferase, mitochondrial (PGS1, Q32NB8); Glycerol-3-phosphate acyltransferase 1, mitochondrial (GPAM, Q9HCL2); Glycerol-3-phosphate dehydrogenase [NAD(+)], cytoplasmic (GPD1, P21695); Phosphatidylglycerophosphatase and protein-tyrosine phosphatase 1 (PTPMT1, Q8WUK0); 1-acyl-sn-glycerol-3-phosphate acyltransferase epsilon (AGPAT5, Q9NUQ2)

## Metabolites
CDP-DG(i-12:0/i-18:0); CDP-DG(i-17:0/i-15:0); CL(i-12:0/i-18:0/i-17:0/i-15:0); Coenzyme A; Cytidine monophosphate; Cytidine triphosphate; Dihydroxyacetone phosphate; Glycerol 3-phosphate; Hydrogen Ion; Isododecanoyl-CoA; Isooctadecanoyl-CoA; LPA(i-12:0/0:0); NAD; NADH; PA(i-12:0/i-18:0); PG(i-12:0/i-18:0); PGP(i-12:0/i-18:0); Phosphate; Pyrophosphate; Water

## References
PMID 16678169, PMID 21173190, PMID 22409430, PMID 18238778, PMID 16460752, PMID 24549054, PMID 7772607, PMID 14702039, PMID 17974005